GCF_964241105.1 (pascalaldo/bigg_models_data): PHAs Metabolism
Organism: an organism or community that the file does not name
4 reactions.
The model file names no subsystems; reactions are grouped by the subsystem or pathway that their identifiers have in BiGG, VMH, KEGG or MetaCyc, so a group may be only a fragment of its pathway.

reaction | equation | compartment | EC | gene rule | PMID
ACSPHAC101: R 3 Hydroxyacid Acyl CoA Synthetase  C101 | 3 Hydroxy 4Z decenic acid + ATP + CoA -> 3 Hydroxy 4Z decenoyl CoA + AMP + Diphosphate | cytosol | - | - | -
RECOAH26: 3 hydroxyacyl Coa dehydratase   R  3 hydroxy  4Z  decenyl CoA | 3 Hydroxy 4Z decenoyl CoA <-> 2 trans 4 cis decadienoyl CoA + H2O | cytosol | - | - | -
RECOAH4: 3 hydroxyacyl Coa dehydratase   3R  3 hydroxydecanoyl CoA | (R)-Hydroxydecanoyl-CoA <-> Trans-Dec-2-enoyl-CoA + H2O | cytosol | - | - | -
RHACOAE100: R hydroxy acyl CoA thioesterase  C100 | (R)-Hydroxydecanoyl-CoA + H2O -> 3 hydroxydecanoic acid + CoA + H+ | cytosol | - | - | -